Metabolic pathways - Sphingorhabdus lacus (part 8 of 8)
KEGG pathway slaa01100
Organism: Sphingorhabdus lacus (Prokaryotes > Bacteria > Alphaproteobacteria > Sphingorhabdus)
Genes are placed on KEGG's reference pathway by orthology. The organism may not use every step.
Only part of this genome's gene assignments is listed here.

Further reactions
  sn-Glycerol 3-phosphate <=> Glycerone phosphate. sn-Glycerol 3-phosphate + NAD+ <=> Glycerone phosphate + NADH + H+ (R00842, EC 1.1.1.94). Catalysed by glycerol-3-phosphate dehydrogenase (NAD(P)+): EUU25_10615.
  sn-Glycerol 3-phosphate <=> Glycerone phosphate. sn-Glycerol 3-phosphate + NADP+ <=> Glycerone phosphate + NADPH + H+ (R00844, EC 1.1.1.94). Catalysed by glycerol-3-phosphate dehydrogenase (NAD(P)+): EUU25_10615.
  sn-Glycerol 3-phosphate <=> Glycerol. ATP + Glycerol <=> ADP + sn-Glycerol 3-phosphate (R00847, EC 2.7.1.30). Catalysed by glycerol kinase: EUU25_01355.
  sn-Glycerol 3-phosphate <=> Glycerone phosphate. sn-Glycerol 3-phosphate + FAD <=> Glycerone phosphate + FADH2 (R00848, EC 1.1.5.3). Catalysed by glycerol-3-phosphate dehydrogenase: EUU25_11345.
  sn-Glycerol 3-phosphate <=> 1-Acyl-sn-glycerol 3-phosphate. Acyl phosphate + sn-Glycerol 3-phosphate <=> 1-Acyl-sn-glycerol 3-phosphate + Orthophosphate (R12241, EC 2.3.1.275). Catalysed by acyl phosphate:glycerol-3-phosphate acyltransferase: plsY (EUU25_04035).
  Phytic acid <=> D-myo-Inositol 1,2,4,5,6-pentakisphosphate. Phytic acid + H2O <=> D-myo-Inositol 1,2,4,5,6-pentakisphosphate + Orthophosphate (R03371, EC 3.1.3.8). Catalysed by 3-phytase: EUU25_09435.
  Lactosylceramide <=> Globotriaosylceramide. H2O + Globotriaosylceramide <=> D-Galactose + Lactosylceramide (R05961, EC 3.2.1.22). Catalysed by alpha-galactosidase: EUU25_01365.
  Pectate <=> 4-(4-Deoxy-alpha-D-gluc-4-enuronosyl)-D-galacturonate. Pectate <=> 4-(4-Deoxy-alpha-D-gluc-4-enuronosyl)-D-galacturonate + Pectate (R02361, EC 4.2.2.2). Catalysed by pectate lyase: EUU25_13365, EUU25_13440.
  CDP-diacylglycerol <=> Phosphatidylglycerophosphate. CDP-diacylglycerol + sn-Glycerol 3-phosphate <=> CMP + Phosphatidylglycerophosphate (R01801, EC 2.7.8.5). Catalysed by CDP-diacylglycerol---glycerol-3-phosphate 3-phosphatidyltransferase: pgsA (EUU25_15760).
  D-Glucose 6-phosphate <=> D-Glucose. ATP + D-Glucose <=> ADP + D-Glucose 6-phosphate (R00299, EC 2.7.1.2). Catalysed by glucokinase: glk.
  D-Glucose 6-phosphate <=> D-Fructose 6-phosphate (R00771, EC 5.3.1.9). Catalysed by glucose-6-phosphate isomerase: EUU25_04005.
  D-Ornithine <=> 5-Amino-2-oxopentanoic acid. D-Ornithine + 2-Oxo acid <=> 5-Amino-2-oxopentanoic acid + D-Amino acid (R02459, EC 2.6.1.21). Catalysed by D-alanine transaminase: EUU25_07500.
  Glutathione <=> Cys-Gly. Glutathione + H2O <=> Cys-Gly + L-Glutamate (R00494, EC 3.4.19.13). Catalysed by gamma-glutamyltranspeptidase / glutathione hydrolase: ggt (EUU25_10055).
  Cys-Gly <=> Glycine + L-Cysteine. Cys-Gly + H2O <=> L-Cysteine + Glycine (R00899, EC 3.4.11.1). Catalysed by leucyl aminopeptidase: EUU25_05820, EUU25_07995, EUU25_10850.
  Glutathione <=> (5-L-Glutamyl)-L-amino acid. Glutathione + L-Amino acid <=> Cys-Gly + (5-L-Glutamyl)-L-amino acid (R01262, EC 2.3.2.2). Catalysed by gamma-glutamyltranspeptidase / glutathione hydrolase: ggt.
  Glutathione <=> R-S-Glutathione. RX + Glutathione <=> Halide + R-S-Glutathione (R03522, EC 2.5.1.18). Catalysed by glutathione S-transferase: EUU25_01510, EUU25_05710, EUU25_11215, EUU25_14665, EUU25_15165, EUU25_15340, EUU25_15775, EUU25_15980.
  R-S-Glutathione <=> R-S-Cysteinylglycine. R-S-Glutathione + H2O <=> R-S-Cysteinylglycine + L-Glutamate (R03916, EC 2.3.2.2). Catalysed by gamma-glutamyltranspeptidase / glutathione hydrolase: ggt.
  R-S-Cysteinylglycine <=> S-Substituted L-cysteine. R-S-Cysteinylglycine + H2O <=> S-Substituted L-cysteine + Glycine (R04951, EC 3.4.11.1). Catalysed by leucyl aminopeptidase: EUU25_05820, EUU25_07995, EUU25_10850.
  Glutathione disulfide <=> Glutathione. 2 Glutathione + NADP+ <=> Glutathione disulfide + NADPH + H+ (R00115, EC 1.8.1.7). Catalysed by glutathione reductase (NADPH): gorA (EUU25_04000).
  Glutathione disulfide <=> Glutathione. Hydrogen peroxide + 2 Glutathione <=> Glutathione disulfide + 2 H2O (R00274, EC 1.11.1.9). Catalysed by glutathione peroxidase: EUU25_04150.
  Glutathione disulfide <=> Glutathione. 2 Glutathione + ROOH <=> Glutathione disulfide + H2O + ROH (R12578, EC 1.11.1.27). Catalysed by glutaredoxin/glutathione-dependent peroxiredoxin: EUU25_05160.
  Nitroalkane <=> Nitrite. Ethylnitronate + Oxygen + Reduced FMN <=> Acetaldehyde + Nitrite + FMN + H2O (R00025, EC 1.13.12.16). Catalysed by nitronate monooxygenase: EUU25_03410.
  Peptide <=> L-Proline. Peptide + H2O <=> L-Proline + Peptide (R00135, EC 3.4.11.5). Catalysed by proline iminopeptidase: pip (EUU25_08845).
  4-Hydroxy-2-oxoglutarate <=> Glyoxylate. 4-Hydroxy-2-oxoglutarate <=> Pyruvate + Glyoxylate (R00470, EC 4.1.3.42). Catalysed by 2-dehydro-3-deoxyphosphogluconate aldolase / (4S)-4-hydroxy-2-oxoglutarate aldolase: eda.
  L-Asparagine <=> L-Aspartate. L-Asparagine + H2O <=> L-Aspartate + Ammonia (R00485, EC 3.5.1.1). Catalysed by L-asparaginase / beta-aspartyl-peptidase: EUU25_13645.
  L-Asparagine <=> L-Aspartate. ATP + L-Aspartate + L-Glutamine + H2O <=> AMP + Diphosphate + L-Asparagine + L-Glutamate (R00578, EC 6.3.5.4). Catalysed by asparagine synthase (glutamine-hydrolysing): EUU25_07815.
  ITP <=> IMP. ITP + H2O <=> IMP + Diphosphate (R00720, EC 3.6.1.66). Catalysed by XTP/dITP diphosphohydrolase: rdgB; nucleoside triphosphate diphosphatase: EUU25_03800.
  ITP <=> IDP. ATP + IDP <=> ADP + ITP (R00722, EC 2.7.4.6). Catalysed by nucleoside-diphosphate kinase: EUU25_05805.
  Ethanol <=> Acetaldehyde. Ethanol + NAD+ <=> Acetaldehyde + NADH + H+ (R00754, EC 1.1.1.1). Catalysed by alcohol dehydrogenase: EUU25_11700; S-(hydroxymethyl)glutathione dehydrogenase / alcohol dehydrogenase: EUU25_02270, EUU25_08625, EUU25_13705.
  ADP-ribose <=> D-Ribose 5-phosphate. ADP-ribose + H2O <=> AMP + D-Ribose 5-phosphate (R01054, EC 3.6.1.13, 3.6.1.-). Catalysed by ADP-ribose diphosphatase: EUU25_07445.
  Acyl-[acyl-carrier protein] <=> trans-2,3-Dehydroacyl-[acyl-carrier protein]. Acyl-[acyl-carrier protein] + NADP+ <=> trans-2,3-Dehydroacyl-[acyl-carrier protein] + NADPH + H+ (R01404, EC 1.3.1.10). Catalysed by enoyl-[acyl-carrier protein] reductase I: fabI.
  1,4-beta-D-Xylan <=> D-Xylose. D-Xylose + 1,4-beta-D-Xylan <=> 1,4-beta-D-Xylan + H2O (R01433, EC 3.2.1.37). Catalysed by xylan 1,4-beta-xylosidase: EUU25_16395.
  D-Xylose <=> D-Xylulose (R01432, EC 5.3.1.5). Catalysed by xylose isomerase: xylA.
  Cob(I)alamin <=> Cobamide coenzyme. ATP + Cob(I)alamin <=> Triphosphate + Cobamide coenzyme (R01492, EC 2.5.1.17). Catalysed by cob(I)alamin adenosyltransferase: EUU25_15620.
  2-Amino-2-deoxy-D-gluconate <=> 2-Dehydro-3-deoxy-D-gluconate. 2-Amino-2-deoxy-D-gluconate <=> 2-Dehydro-3-deoxy-D-gluconate + Ammonia (R01544, EC 4.3.1.9). Catalysed by glucosaminate ammonia-lyase: trxB (EUU25_00325).
  Deoxycytidine <=> dCMP. dCMP + H2O <=> Deoxycytidine + Orthophosphate (R01664, EC 3.1.3.5). Catalysed by 5'/3'-nucleotidase: surE.
  Pyridoxal <=> Pyridoxamine. Pyridoxamine + H2O + Oxygen <=> Pyridoxal + Ammonia + Hydrogen peroxide (R01710, EC 1.4.3.5). Catalysed by pyridoxamine 5'-phosphate oxidase: pdxH, EUU25_03725.
  Pyridoxal <=> Pyridoxine. Pyridoxine + Oxygen <=> Pyridoxal + Hydrogen peroxide (R01711, EC 1.4.3.5). Catalysed by pyridoxamine 5'-phosphate oxidase: pdxH, EUU25_03725.
  (R)-S-Lactoylglutathione <=> (R)-Lactate. (R)-S-Lactoylglutathione + H2O <=> Glutathione + (R)-Lactate (R01736, EC 3.1.2.6). Catalysed by hydroxyacylglutathione hydrolase: gloB (EUU25_11025), EUU25_14980.
  O-Acetyl-L-homoserine <=> L-Homoserine. Acetyl-CoA + L-Homoserine <=> CoA + O-Acetyl-L-homoserine (R01776, EC 2.3.1.31). Catalysed by homoserine O-acetyltransferase/O-succinyltransferase: EUU25_04195, EUU25_14260.
  Imidazole-4-acetaldehyde <=> Imidazole-4-acetate. Imidazole-4-acetaldehyde + NAD+ + H2O <=> Imidazole-4-acetate + NADH + H+ (R04065, EC 1.2.1.3). Catalysed by aldehyde dehydrogenase (NAD+): EUU25_02295.
  Nicotinamide-beta-riboside <=> Nicotinamide D-ribonucleotide. Nicotinamide D-ribonucleotide + H2O <=> Nicotinamide-beta-riboside + Orthophosphate (R02323, EC 3.1.3.5). Catalysed by 5'/3'-nucleotidase: surE.
  Nicotinamide D-ribonucleotide <=> NAD+. NAD+ + H2O <=> AMP + Nicotinamide D-ribonucleotide (R00103, EC 3.6.1.22, 3.6.1.9). Catalysed by NAD+ diphosphatase: EUU25_01425; nucleoside triphosphate diphosphatase: EUU25_03800.
  Nicotinamide D-ribonucleotide <=> NAD+. ATP + Nicotinamide D-ribonucleotide <=> Diphosphate + NAD+ (R00137, EC 2.7.7.18). Catalysed by nicotinate-nucleotide adenylyltransferase: EUU25_13960.
  Nicotinamide D-ribonucleotide <=> Nicotinate D-ribonucleotide. Nicotinamide D-ribonucleotide + H2O <=> Nicotinate D-ribonucleotide + Ammonia (R02322, EC 3.5.1.42). Catalysed by nicotinamide-nucleotide amidase: EUU25_03755.
  Deoxycytidine <=> Deoxyuridine. Deoxycytidine + H2O <=> Deoxyuridine + Ammonia (R02485, EC 3.5.4.5). Catalysed by cytidine deaminase: EUU25_01060.
  Deoxyuridine <=> dUMP. ATP + Deoxyuridine <=> ADP + dUMP (R02099, EC 2.7.1.21). Catalysed by thymidine kinase: EUU25_04840.
  Deoxyuridine <=> dUMP. dUMP + H2O <=> Deoxyuridine + Orthophosphate (R02102, EC 3.1.3.5). Catalysed by 5'/3'-nucleotidase: surE.
  Deoxyuridine <=> Uracil. Deoxyuridine + Orthophosphate <=> Uracil + 2-Deoxy-D-ribose 1-phosphate (R02484, EC 2.4.2.4). Catalysed by thymidine phosphorylase: EUU25_06200.
  (R)-S-Lactoylglutathione <=> Methylglyoxal. (R)-S-Lactoylglutathione <=> Glutathione + Methylglyoxal (R02530, EC 4.4.1.5). Catalysed by lactoylglutathione lyase: EUU25_11020.
  beta-D-Fructose 6-phosphate <=> alpha-D-Glucose 6-phosphate. alpha-D-Glucose 6-phosphate <=> beta-D-Fructose 6-phosphate (R02740, EC 5.3.1.9). Catalysed by glucose-6-phosphate isomerase: EUU25_04005.
  3-Oxoacyl-[acyl-carrier protein] <=> (3R)-3-Hydroxyacyl-[acyl-carrier protein]. (3R)-3-Hydroxyacyl-[acyl-carrier protein] + NADP+ <=> 3-Oxoacyl-[acyl-carrier protein] + NADPH + H+ (R02767, EC 1.1.1.100). Catalysed by 3-oxoacyl-[acyl-carrier protein] reductase: EUU25_00590, EUU25_04755, fabG.
  (3R)-3-Hydroxyacyl-[acyl-carrier protein] <=> trans-2,3-Dehydroacyl-[acyl-carrier protein]. (3R)-3-Hydroxyacyl-[acyl-carrier protein] <=> trans-2,3-Dehydroacyl-[acyl-carrier protein] + H2O (R10208, EC 4.2.1.59). Catalysed by 3-hydroxyacyl-[acyl-carrier-protein] dehydratase: fabZ.
  UDP-N-acetylmuramoyl-L-alanine <=> UDP-N-acetylmuramoyl-L-alanyl-D-glutamate. ATP + UDP-N-acetylmuramoyl-L-alanine + D-Glutamate <=> ADP + Orthophosphate + UDP-N-acetylmuramoyl-L-alanyl-D-glutamate (R02783, EC 6.3.2.9). Catalysed by UDP-N-acetylmuramoylalanine--D-glutamate ligase: murD (EUU25_06675).
  UDP-N-acetylmuramoyl-L-alanyl-gamma-D-glutamyl-L-lysine <=> UDPMurNAc(oyl-L-Ala-D-gamma-Glu-L-Lys-D-Ala-D-Ala). ATP + UDP-N-acetylmuramoyl-L-alanyl-gamma-D-glutamyl-L-lysine + D-Alanyl-D-alanine <=> ADP + Orthophosphate + UDPMurNAc(oyl-L-Ala-D-gamma-Glu-L-Lys-D-Ala-D-Ala) (R04573, EC 6.3.2.10). Catalysed by UDP-N-acetylmuramoyl-tripeptide--D-alanyl-D-alanine ligase: EUU25_06685.
  UDPMurNAc(oyl-L-Ala-D-gamma-Glu-L-Lys-D-Ala-D-Ala) <=> MurAc(oyl-L-Ala-D-gamma-Glu-L-Lys-D-Ala-D-Ala)-diphospho-undecaprenol. UDPMurNAc(oyl-L-Ala-D-gamma-Glu-L-Lys-D-Ala-D-Ala) + di-trans,poly-cis-Undecaprenyl phosphate <=> UMP + MurAc(oyl-L-Ala-D-gamma-Glu-L-Lys-D-Ala-D-Ala)-diphospho-undecaprenol (R05629, EC 2.7.8.13). Catalysed by phospho-N-acetylmuramoyl-pentapeptide-transferase: EUU25_06680.
  MurAc(oyl-L-Ala-D-gamma-Glu-L-Lys-D-Ala-D-Ala)-diphospho-undecaprenol <=> Undecaprenyl-diphospho-N-acetylmuramoyl-(N-acetylglucosamine)-L-alanyl-gamma-D-glutamyl-L-lysyl-D-alanyl-D-alanine. MurAc(oyl-L-Ala-D-gamma-Glu-L-Lys-D-Ala-D-Ala)-diphospho-undecaprenol + UDP-N-acetyl-alpha-D-glucosamine <=> Undecaprenyl-diphospho-N-acetylmuramoyl-(N-acetylglucosamine)-L-alanyl-gamma-D-glutamyl-L-lysyl-D-alanyl-D-alanine + UDP (R05662, EC 2.4.1.227). Catalysed by UDP-N-acetylglucosamine--N-acetylmuramyl-(pentapeptide) pyrophosphoryl-undecaprenol N-acetylglucosamine transferase: murG.
  XTP <=> Xanthosine 5'-phosphate. XTP + H2O <=> Xanthosine 5'-phosphate + Diphosphate (R02720, EC 3.6.1.66). Catalysed by XTP/dITP diphosphohydrolase: rdgB.
  Pantetheine <=> Pantetheine 4'-phosphate. ATP + Pantetheine <=> ADP + Pantetheine 4'-phosphate (R02971, EC 2.7.1.33). Catalysed by type III pantothenate kinase: EUU25_04275.
  UDP-N-acetylmuramoyl-L-alanine <=> UDP-N-acetylmuramate. ATP + UDP-N-acetylmuramate + L-Alanine <=> ADP + Orthophosphate + UDP-N-acetylmuramoyl-L-alanine (R03193, EC 6.3.2.8). Catalysed by UDP-N-acetylmuramate--alanine ligase: EUU25_06660, EUU25_09845.
  4-Trimethylammoniobutanal <=> 4-Trimethylammoniobutanoate. 4-Trimethylammoniobutanal + NAD+ + H2O <=> 4-Trimethylammoniobutanoate + NADH + H+ (R03283, EC 1.2.1.3). Catalysed by aldehyde dehydrogenase (NAD+): EUU25_02295.
  2-Carboxy-2,5-dihydro-5-oxofuran-2-acetate <=> 2-Oxo-2,3-dihydrofuran-5-acetate. 2-Carboxy-2,5-dihydro-5-oxofuran-2-acetate <=> 2-Oxo-2,3-dihydrofuran-5-acetate + CO2 (R03470, EC 4.1.1.44). Catalysed by 4-carboxymuconolactone decarboxylase: EUU25_00575.
  3'-AMP <=> Adenosine. 3'-AMP + H2O <=> Adenosine + Orthophosphate (R01562, EC 3.1.3.6). Catalysed by 5'/3'-nucleotidase: surE.
  3'-UMP <=> Uridine. 3'-UMP + H2O <=> Uridine + Orthophosphate (R01877, EC 3.1.3.6). Catalysed by 5'/3'-nucleotidase: surE.
  Carbamate <=> Carbamoyl phosphate. ATP + Carbamate <=> ADP + Carbamoyl phosphate (R01395, EC 6.3.5.5). Catalysed by carbamoyl-phosphate synthase large subunit: carB, EUU25_13510; carbamoyl-phosphate synthase small subunit: carA.
  D-Allose 6-phosphate <=> D-Allulose 6-phosphate (R09030, EC 5.3.1.6). Catalysed by ribose 5-phosphate isomerase B: rpiB.
  L-Selenocysteine <=> L-Alanine + Hydrogen selenide. L-Selenocysteine + Reduced acceptor <=> Hydrogen selenide + L-Alanine + Acceptor (R03599, EC 4.4.1.16). Catalysed by cysteine desulfurase / selenocysteine lyase: EUU25_11380.
  Phylloquinone <=> Phylloquinol. Phylloquinone + NADH + H+ <=> Phylloquinol + NAD+ (R03816, EC 1.6.5.2). Catalysed by NAD(P)H dehydrogenase (quinone): EUU25_01020, EUU25_10510.
  Glutaminyl-tRNA <=> L-Glutamyl-tRNA(Gln). Glutaminyl-tRNA + L-Glutamate + Orthophosphate + ADP <=> L-Glutamyl-tRNA(Gln) + L-Glutamine + ATP + H2O (R03905, EC 6.3.5.7). Catalysed by aspartyl-tRNA(Asn)/glutamyl-tRNA(Gln) amidotransferase subunit A: gatA (EUU25_05485), EUU25_12125; aspartyl-tRNA(Asn)/glutamyl-tRNA(Gln) amidotransferase subunit B: gatB (EUU25_05480); aspartyl-tRNA(Asn)/glutamyl-tRNA(Gln) amidotransferase subunit C: gatC (EUU25_05490).
  3'-CMP <=> Cytidine. 3'-CMP + H2O <=> Cytidine + Orthophosphate (R02370, EC 3.1.3.6). Catalysed by 5'/3'-nucleotidase: surE.
  3-Hydroxyisovaleryl-CoA <=> 3-Methylcrotonyl-CoA. 3-Hydroxyisovaleryl-CoA <=> 3-Methylcrotonyl-CoA + H2O (R04137, EC 4.2.1.17). Catalysed by enoyl-CoA hydratase: EUU25_01235; 3-hydroxyacyl-CoA dehydrogenase / enoyl-CoA hydratase / 3-hydroxybutyryl-CoA epimerase: EUU25_02525.
  alpha-D-Galactosyl-(1->4)-beta-D-galactosyl-(1->4)-beta-D-glucosyl-(1<->1)-ceramide <=> Lactosylceramide. alpha-D-Galactosyl-(1->4)-beta-D-galactosyl-(1->4)-beta-D-glucosyl-(1<->1)-ceramide + H2O <=> D-Galactose + Lactosylceramide (R03618, EC 3.2.1.22). Catalysed by alpha-galactosidase: EUU25_01365.
  (2S,3S)-3-Hydroxy-2-methylbutanoyl-CoA <=> 2-Methylacetoacetyl-CoA. (2S,3S)-3-Hydroxy-2-methylbutanoyl-CoA + NAD+ <=> 2-Methylacetoacetyl-CoA + NADH + H+ (R04203, EC 1.1.1.35). Catalysed by 3-hydroxyacyl-CoA dehydrogenase / enoyl-CoA hydratase / 3-hydroxybutyryl-CoA epimerase: EUU25_02525.
  (2S,3S)-3-Hydroxy-2-methylbutanoyl-CoA <=> 2-Methylbut-2-enoyl-CoA. (2S,3S)-3-Hydroxy-2-methylbutanoyl-CoA <=> 2-Methylbut-2-enoyl-CoA + H2O (R04204, EC 4.2.1.17). Catalysed by enoyl-CoA hydratase: EUU25_01235; 3-hydroxyacyl-CoA dehydrogenase / enoyl-CoA hydratase / 3-hydroxybutyryl-CoA epimerase: EUU25_02525.
  2-Methylbut-2-enoyl-CoA <=> (S)-2-Methylbutanoyl-CoA. (S)-2-Methylbutanoyl-CoA + Acceptor <=> 2-Methylbut-2-enoyl-CoA + Reduced acceptor (R03172, EC 1.3.8.7). Catalysed by acyl-CoA dehydrogenase: EUU25_02725, EUU25_06480, EUU25_08385, EUU25_13710, EUU25_13720.
  4-Hydroxyphenylethanol <=> 4-Hydroxyphenylacetaldehyde. 4-Hydroxyphenylethanol + NAD+ <=> 4-Hydroxyphenylacetaldehyde + NADH + H+ (R04304, EC 1.1.1.90). Catalysed by aryl-alcohol dehydrogenase: EUU25_00845, EUU25_08555.
  3-(3-Hydroxyphenyl)propanoic acid <=> 3-(2,3-Dihydroxyphenyl)propanoate. 3-(3-Hydroxyphenyl)propanoic acid + Oxygen + NADH + H+ <=> 3-(2,3-Dihydroxyphenyl)propanoate + H2O + NAD+ (R06786, EC 1.14.13.127). Catalysed by 3-(3-hydroxy-phenyl)propionate hydroxylase: EUU25_16145.
  Phenylpropanoate <=> cis-3-(Carboxy-ethyl)-3,5-cyclo-hexadiene-1,2-diol. Phenylpropanoate + Oxygen + NADH + H+ <=> cis-3-(Carboxy-ethyl)-3,5-cyclo-hexadiene-1,2-diol + NAD+ (R06782, EC 1.14.12.19). Catalysed by 3-phenylpropionate/trans-cinnamate dioxygenase ferredoxin reductase component: EUU25_07360, EUU25_08405.
  5-Hydroxyindoleacetaldehyde <=> 5-Hydroxyindoleacetate. 5-Hydroxyindoleacetaldehyde + NAD+ + H2O <=> 5-Hydroxyindoleacetate + H+ + NADH (R04903, EC 1.2.1.3). Catalysed by aldehyde dehydrogenase (NAD+): EUU25_02295.
  L-Selenocystathionine <=> Selenohomocysteine. L-Selenocystathionine + H2O <=> Selenohomocysteine + Ammonia + Pyruvate (R04941, EC 4.4.1.13). Catalysed by cysteine-S-conjugate beta-lyase: metC.
  Selenohomocysteine <=> L-Selenomethionine. Selenohomocysteine + 5-Methyltetrahydropteroyltri-L-glutamate <=> L-Selenomethionine + Tetrahydropteroyltri-L-glutamate (R09365, EC 2.1.1.13, 2.1.1.14). Catalysed by 5-methyltetrahydrofolate--homocysteine methyltransferase: metH; 5-methyltetrahydropteroyltriglutamate--homocysteine methyltransferase: EUU25_10495.
  L-Selenomethionine <=> Methaneselenol. L-Selenomethionine + H2O <=> Methaneselenol + Ammonia + 2-Oxobutanoate (R04770, EC 4.4.1.11). Catalysed by methionine-gamma-lyase: EUU25_02225, EUU25_15255.
  L-Selenomethionine <=> Selenomethionyl-tRNA(Met). ATP + L-Selenomethionine + tRNA(Met) <=> AMP + Diphosphate + Selenomethionyl-tRNA(Met) (R04773, EC 6.1.1.10). Catalysed by methionyl-tRNA synthetase: EUU25_03815.
  Guanosine 3'-phosphate <=> Guanosine. Guanosine 3'-phosphate + H2O <=> Guanosine + Orthophosphate (R02148, EC 3.1.3.6). Catalysed by 5'/3'-nucleotidase: surE.
  trans-3-Chloroacrylic acid <=> trans-3-Chloroallyl aldehyde. trans-3-Chloroallyl aldehyde + H2O <=> trans-3-Chloroacrylic acid + 2 H+ (R05237, EC 1.2.1.3). Catalysed by aldehyde dehydrogenase (NAD+): EUU25_02295.
  trans-3-Chloroallyl aldehyde <=> trans-3-Chloro-2-propene-1-ol. trans-3-Chloro-2-propene-1-ol + NAD+ <=> trans-3-Chloroallyl aldehyde + NADH + H+ (R05233, EC 1.1.1.1). Catalysed by alcohol dehydrogenase: EUU25_11700; S-(hydroxymethyl)glutathione dehydrogenase / alcohol dehydrogenase: EUU25_02270, EUU25_08625, EUU25_13705.
  trans-3-Chloro-2-propene-1-ol <=> trans-1,3-Dichloropropene. trans-1,3-Dichloropropene + H2O <=> trans-3-Chloro-2-propene-1-ol + Hydrochloric acid (R05367, EC 3.8.1.5). Catalysed by haloalkane dehalogenase: EUU25_02400.
  cis-3-Chloroacrylic acid <=> cis-3-Chloroallyl aldehyde. cis-3-Chloroallyl aldehyde + H2O <=> cis-3-Chloroacrylic acid + 2 H+ (R05238, EC 1.2.1.3). Catalysed by aldehyde dehydrogenase (NAD+): EUU25_02295.
  cis-3-Chloroallyl aldehyde <=> cis-3-Chloro-2-propene-1-ol. cis-3-Chloro-2-propene-1-ol + NAD+ <=> cis-3-Chloroallyl aldehyde + NADH + H+ (R05234, EC 1.1.1.1). Catalysed by alcohol dehydrogenase: EUU25_11700; S-(hydroxymethyl)glutathione dehydrogenase / alcohol dehydrogenase: EUU25_02270, EUU25_08625, EUU25_13705.
  cis-3-Chloro-2-propene-1-ol <=> cis-1,3-Dichloropropene. cis-1,3-Dichloropropene + H2O <=> cis-3-Chloro-2-propene-1-ol + Hydrochloric acid (R05368, EC 3.8.1.5). Catalysed by haloalkane dehalogenase: EUU25_02400.
  Chloroacetic acid <=> Chloroacetaldehyde. Chloroacetaldehyde + NAD+ + H2O <=> Chloroacetic acid + NADH + H+ (R05286, EC 1.2.1.3). Catalysed by aldehyde dehydrogenase (NAD+): EUU25_02295.
  2-Chloroethanol <=> 1,2-Dichloroethane. 1,2-Dichloroethane + H2O <=> 2-Chloroethanol + Hydrochloric acid (R05284, EC 3.8.1.5). Catalysed by haloalkane dehalogenase: EUU25_02400.
  2-Chloromaleylacetate <=> 2-Maleylacetate. 2-Chloromaleylacetate + NADH <=> 2-Maleylacetate + NAD+ + Cl- (R05355, EC 1.3.1.32). Catalysed by maleylacetate reductase: EUU25_00715.
  cis-2-Chloro-4-carboxymethylenebut-2-en-1,4-olide <=> 2-Chloromaleylacetate. cis-2-Chloro-4-carboxymethylenebut-2-en-1,4-olide + H2O <=> 2-Chloromaleylacetate (R05511, EC 3.1.1.45). Catalysed by carboxymethylenebutenolidase: EUU25_01775, EUU25_07880.
  L-Allothreonine <=> Glycine. L-Allothreonine <=> Glycine + Acetaldehyde (R06171, EC 4.1.2.48). Catalysed by threonine aldolase: EUU25_15325.
  4-Fluoromuconolactone <=> 2-Maleylacetate. 4-Fluoromuconolactone + H2O <=> 2-Maleylacetate + Hydrofluoric acid (R08121, EC 3.1.1.45). Catalysed by carboxymethylenebutenolidase: EUU25_01775, EUU25_07880.
  Chlorophyll b <=> Chlorophyllide b. Chlorophyllide b + Phytyl diphosphate <=> Chlorophyll b + Diphosphate (R09067, EC 2.5.1.62). Catalysed by chlorophyll/bacteriochlorophyll a synthase: chlG.
  Linamarin <=> Acetone cyanohydrin. Linamarin + H2O <=> Acetone cyanohydrin + beta-D-Glucose (R10040, EC 3.2.1.21). Catalysed by beta-glucosidase: bglX, EUU25_09780, EUU25_16385, EUU25_16415.
  (S)-2-Aminobutanoate <=> 2-Oxobutanoate. (S)-2-Aminobutanoate + 2-Oxoglutarate <=> 2-Oxobutanoate + L-Glutamate (R10991, EC 2.6.1.42). Catalysed by branched-chain amino acid aminotransferase: EUU25_03875, EUU25_07235.
  (S)-2-Aminobutanoate <=> gamma-L-Glutamyl-L-2-aminobutyrate. ATP + L-Glutamate + (S)-2-Aminobutanoate <=> ADP + Orthophosphate + gamma-L-Glutamyl-L-2-aminobutyrate (R10993, EC 6.3.2.2). Catalysed by glutamate---cysteine ligase: EUU25_09485.
  gamma-L-Glutamyl-L-2-aminobutyrate <=> Ophthalmate. ATP + gamma-L-Glutamyl-L-2-aminobutyrate + Glycine <=> ADP + Orthophosphate + Ophthalmate (R10994, EC 6.3.2.3). Catalysed by glutathione synthase: EUU25_07775.
  Acyl-[acyl-carrier protein] <=> Acyl phosphate. Acyl-[acyl-carrier protein] + Orthophosphate <=> Acyl phosphate + Acyl-carrier protein (R12240, EC 2.3.1.274). Catalysed by phosphate acyltransferase: plsX (EUU25_14995).
  Daidzin <=> Daidzein. Daidzin + H2O <=> Daidzein + beta-D-Glucose (R13051, EC 3.2.1.21). Catalysed by beta-glucosidase: bglX, EUU25_09780, EUU25_16385, EUU25_16415.
  Acyl-[acyl-carrier protein] + Malonyl-[acyl-carrier protein] <=> 3-Oxoacyl-[acyl-carrier protein] + CO2 + Acyl-carrier protein (R02768, EC 2.3.1.179). Catalysed by 3-oxoacyl-[acyl-carrier-protein] synthase II: fabF.
  1,3,4,6-Tetrachloro-1,4-cyclohexadiene + H2O <=> 2,4,5-Trichloro-2,5-cyclohexadiene-1-ol + Hydrochloric acid (R05369, EC 3.8.1.5). Catalysed by haloalkane dehalogenase: EUU25_02400.
  2,4,5-Trichloro-2,5-cyclohexadiene-1-ol + H2O <=> 2,5-Dichloro-2,5-cyclohexadiene-1,4-diol + Hydrochloric acid (R05370, EC 3.8.1.5). Catalysed by haloalkane dehalogenase: EUU25_02400.

Other genes on the map
  ccoN (EUU25_13585): cytochrome-c oxidase, cbb3-type subunit I [K00404; EC 7.1.1.9]
  ccoO (EUU25_13580): cytochrome c oxidase cbb3-type subunit II [K00405]
  ccoP (EUU25_13570): cytochrome c oxidase cbb3-type subunit III [K00406]
  petA (EUU25_07270): ubiquinol-cytochrome c reductase iron-sulfur subunit [K00411; EC 7.1.1.8]
  EUU25_12095: acyl-CoA desaturase [K00507; EC 1.14.19.1]
  EUU25_07890: F0F1 ATP synthase subunit alpha [K02111; EC 7.1.2.2, 7.2.2.1]
  atpD (EUU25_07900): F0F1 ATP synthase subunit beta [K02112; EC 7.1.2.2, 7.2.2.1]
  ctaD (EUU25_13185): cytochrome c oxidase subunit I [K02274; EC 7.1.1.9]
  coxB (EUU25_13180): cytochrome c oxidase subunit II [K02275; EC 7.1.1.9]
  EUU25_13200: cytochrome c oxidase subunit 3 [K02276; EC 7.1.1.9]
  EUU25_06695: penicillin-binding protein 2 [K03587; EC 3.4.16.4]
  EUU25_05415: monofunctional biosynthetic peptidoglycan transglycosylase [K03814; EC 2.4.99.28]
  EUU25_02480: penicillin-binding protein [K05366; EC 2.4.99.28, 3.4.16.4]
  EUU25_12430: PBP1A family penicillin-binding protein [K05366; EC 2.4.99.28, 3.4.16.4]
  mrdA (EUU25_08320): penicillin-binding protein 2 [K05515; EC 3.4.16.4]
  EUU25_09980: alpha-glucosidase [K15922; EC 3.2.1.199]
  EUU25_09995: LLM class flavin-dependent oxidoreductase [K26058; EC 1.14.14.181]

Modules complete in this genome
  Valine/isoleucine biosynthesis, pyruvate => valine / 2-oxobutanoate => isoleucine (M00019)
  Serine biosynthesis, glycerate-3P => serine (M00020)
  Cysteine biosynthesis, serine => cysteine (M00021)
  Shikimate pathway, phosphoenolpyruvate + erythrose-4P => chorismate (M00022)
  Tryptophan biosynthesis, chorismate => tryptophan (M00023)
  Phenylalanine biosynthesis, chorismate => phenylpyruvate => phenylalanine (M00024)
  Tetrahydrofolate biosynthesis, GTP => THF (M00126)
  Histidine biosynthesis, PRPP => histidine (M00026)
  Ornithine biosynthesis, glutamate => ornithine (M00028)
  De novo purine biosynthesis, PRPP + glutamine => IMP (M00048)
  Adenine ribonucleotide biosynthesis, IMP => ADP,ATP (M00049)
  Guanine ribonucleotide biosynthesis, IMP => GDP,GTP (M00050)
  Pyrimidine ribonucleotide biosynthesis, UMP => UDP/UTP,CDP/CTP (M00052)
  Cytochrome c oxidase, cbb3-type (M00156)
  Deoxyribonucleotide biosynthesis, ADP/GDP/CDP/UDP => dATP/dGTP/dCTP/dUTP (M00053)
  Tyrosine biosynthesis, chorismate => arogenate => tyrosine (M00040)
  beta-Oxidation, acyl-CoA synthesis (M00086)
  NADH:quinone oxidoreductase, prokaryotes (M00144)
  Succinate dehydrogenase, prokaryotes (M00149)
  Citrate cycle, first carbon oxidation, oxaloacetate => 2-oxoglutarate (M00010)
  Citrate cycle, second carbon oxidation, 2-oxoglutarate => oxaloacetate (M00011)
  Glyoxylate cycle (M00012)
  Glycolysis, core module involving three-carbon compounds (M00002)
  Gluconeogenesis, oxaloacetate => fructose-6P (M00003)
  Pentose phosphate pathway (Pentose phosphate cycle) (M00004)
  PRPP biosynthesis, ribose-5P => PRPP (M00005)
  Pentose phosphate pathway, oxidative phase, glucose-6P => ribulose-5P (M00006)
  NAD biosynthesis, aspartate => quinolinate => NAD (M00115)
  Glutathione biosynthesis, glutamate => glutathione (M00118)
  Pentose phosphate pathway, non-oxidative phase, fructose-6P => ribose-5P (M00007)
  Entner-Doudoroff pathway, glucose-6P => glyceraldehyde-3P + pyruvate (M00008)
  Citrate cycle (TCA cycle, Krebs cycle) (M00009)
  Proline biosynthesis, glutamate => proline (M00015)
  Lysine biosynthesis, succinyl-DAP pathway, aspartate => lysine (M00016)
  Threonine biosynthesis, aspartate => homoserine => threonine (M00018)
  Coenzyme A biosynthesis, pantothenate => CoA (M00120)
  Lycopene biosynthesis, geranylgeranyl-PP => lycopene (M00097)
  Propanoyl-CoA metabolism, propanoyl-CoA => succinyl-CoA (M00741)
  Cytochrome bc1 complex respiratory unit (M00151)
  Cytochrome c oxidase, prokaryotes (M00155)
  Glycine cleavage system (M00621)
  Galactose degradation, Leloir pathway, galactose => alpha-D-glucose-1P (M00632)
  UDP-Gal biosynthesis, Gal => UDP-Gal (M00554)
  Isoleucine biosynthesis, threonine => 2-oxobutanoate => isoleucine (M00570)
  F-type ATPase, prokaryotes and chloroplasts (M00157)
  Leucine biosynthesis, 2-oxoisovalerate => 2-oxoisocaproate (M00432)
  Fatty acid biosynthesis, initiation (M00082)
  Fatty acid biosynthesis, elongation (M00083)
  CAM (Crassulacean acid metabolism), dark (M00168)
  Pyruvate oxidation, pyruvate => acetyl-CoA (M00307)
  beta-Oxidation (M00087)
  Phosphatidylethanolamine (PE) biosynthesis, PA => PS => PE (M00093)
  CAM (Crassulacean acid metabolism), light (M00169)
  Arginine biosynthesis, ornithine => arginine (M00844)
  dTDP-L-Rha biosynthesis, Glc-1P => dTDP-L-Rha (M00793)
  Lipoic acid biosynthesis, plants and bacteria, octanoyl-ACP => dihydrolipoyl-E2/H (M00881)
  Molybdenum cofactor biosynthesis, GTP => molybdenum cofactor (M00880)
  Pyrimidine deoxyribonucleotide biosynthesis, UDP => dTTP (M00938)
  Proline degradation, proline => glutamate (M00970)
  UDP-GlcNAc biosynthesis, prokaryotes, Fru-6P => UDP-GlcNAc (M00909)
  UDP-MurNAc biosynthesis, Fru-6P => UDP-MurNAc (M00995)
  Spirilloxanthin biosynthesis, bacteria, lycopene => spirilloxanthin (M01039)
  UDP-GlcA/GalA biosynthesis, UDP-Glc => UDP-GlcA => UDP-GalA (M00999)
  UDP-ManNAcA biosynthesis, UDP-GlcNAc => UDP-ManNAcA (M01014)
  Zeaxanthin biosynthesis, lycopene => beta-carotene => zeaxanthin (M01045)
  GDP-Man biosynthesis, Fru-6P => GDP-Man (M01000)

Related pathways
  Glycolysis / Gluconeogenesis; Citrate cycle (TCA cycle); Pentose phosphate pathway; Pentose and glucuronate interconversions; Fructose and mannose metabolism; Galactose metabolism; Ascorbate and aldarate metabolism; Fatty acid biosynthesis; Fatty acid degradation; Ubiquinone and other terpenoid-quinone biosynthesis; Oxidative phosphorylation; Arginine biosynthesis; Purine metabolism; Pyrimidine metabolism; Alanine, aspartate and glutamate metabolism; Glycine, serine and threonine metabolism; Monobactam biosynthesis; Cysteine and methionine metabolism; Valine, leucine and isoleucine degradation; Valine, leucine and isoleucine biosynthesis; Lysine biosynthesis; Lysine degradation; Arginine and proline metabolism; Carbapenem biosynthesis; Histidine metabolism; Tyrosine metabolism; Phenylalanine metabolism; Chlorocyclohexane and chlorobenzene degradation; Benzoate degradation; Fluorobenzoate degradation; Tryptophan metabolism; Phenylalanine, tyrosine and tryptophan biosynthesis; Novobiocin biosynthesis; beta-Alanine metabolism; Taurine and hypotaurine metabolism; Selenocompound metabolism; Cyanoamino acid metabolism; D-Amino acid metabolism; Glutathione metabolism; Starch and sucrose metabolism; Amino sugar and nucleotide sugar metabolism; Streptomycin biosynthesis; Polyketide sugar unit biosynthesis; Acarbose and validamycin biosynthesis; O-Antigen nucleotide sugar biosynthesis; O-Antigen repeat unit biosynthesis; Exopolysaccharide biosynthesis; Peptidoglycan biosynthesis; Teichoic acid biosynthesis; Glycerolipid metabolism; Inositol phosphate metabolism; Glycerophospholipid metabolism; Sphingolipid metabolism; Pyruvate metabolism; Xylene degradation; Toluene degradation; Chloroalkane and chloroalkene degradation; Naphthalene degradation; Aminobenzoate degradation; Glyoxylate and dicarboxylate metabolism; Propanoate metabolism; Styrene degradation; Butanoate metabolism; C5-Branched dibasic acid metabolism; One carbon pool by folate; Methane metabolism; Carbon fixation by Calvin cycle; Other carbon fixation pathways; Thiamine metabolism; Riboflavin metabolism; Vitamin B6 metabolism; Nicotinate and nicotinamide metabolism; Pantothenate and CoA biosynthesis; Biotin metabolism; Lipoic acid metabolism; Folate biosynthesis; Porphyrin metabolism; Terpenoid backbone biosynthesis; Limonene degradation; Carotenoid biosynthesis; Pinene, camphor and geraniol degradation; Nitrogen metabolism; Sulfur metabolism; Caprolactam degradation; Degradation of flavonoids; Biosynthesis of various plant secondary metabolites; Biosynthesis of unsaturated fatty acids
